A KEGG organism pathway
Organism: Vibrio anguillarum 775 (Prokaryotes > Bacteria > other Gammaproteobacteria > Vibrio) (part 8 of 8)
The steps and any description are KEGG's general ones. This genome's genes are matched to them by orthology.

## Further reactions
- N-Acetyl-D-glucosamine 6-phosphate <=> N-Acetylmuramic acid 6-phosphate. (R)-Lactate + N-Acetyl-D-glucosamine 6-phosphate <=> N-Acetylmuramic acid 6-phosphate + H2O (R08555, EC 4.2.1.126). Catalysed by N-acetylmuramic acid 6-phosphate etherase: VAA_00419, VAA_02420.
- Lactosylceramide <=> Globotriaosylceramide. H2O + Globotriaosylceramide <=> D-Galactose + Lactosylceramide (R05961, EC 3.2.1.22). Catalysed by alpha-galactosidase: VAA_02143.
- Globotriaosylceramide <=> Globoside. H2O + Globoside <=> N-Acetyl-D-galactosamine + Globotriaosylceramide (R05963, EC 3.2.1.52). Catalysed by hexosaminidase: VAA_00773, VAA_03539.
- GM3 <=> GM2. GM2 + H2O <=> GM3 + N-Acetyl-D-galactosamine (R06004, EC 3.2.1.52). Catalysed by hexosaminidase: VAA_00773, VAA_03539.
- CDP-diacylglycerol <=> Phosphatidylglycerophosphate. CDP-diacylglycerol + sn-Glycerol 3-phosphate <=> CMP + Phosphatidylglycerophosphate (R01801, EC 2.7.8.5). Catalysed by CDP-diacylglycerol---glycerol-3-phosphate 3-phosphatidyltransferase: VAA_03114.
- Phosphatidylglycerophosphate <=> Phosphatidylglycerol. Phosphatidylglycerophosphate + H2O <=> Phosphatidylglycerol + Orthophosphate (R02029, EC 3.1.3.27). Catalysed by phosphatidylglycerophosphatase A: VAA_03582; phosphatidylglycerophosphatase B: VAA_02872.
- Cardiolipin <=> Phosphatidylglycerol. 2 Phosphatidylglycerol <=> Cardiolipin + Glycerol (R07390, EC 2.7.8.-). Catalysed by cardiolipin synthase A/B: VAA_02127.
- D-Glucose 6-phosphate <=> D-Fructose 6-phosphate (R00771, EC 5.3.1.9). Catalysed by glucose-6-phosphate isomerase: VAA_00264.
- Lactosylceramide <=> Glucosylceramide. Lactosylceramide + H2O <=> Glucosylceramide + D-Galactose (R03355, EC 3.2.1.23). Catalysed by beta-galactosidase: VAA_00466.
- Lactosylceramide sulfate <=> Gangliotriaosylceramide-II3 sulfate. Gangliotriaosylceramide-II3 sulfate + H2O <=> Lactosylceramide sulfate + N-Acetyl-D-galactosamine (R12963, EC 3.2.1.52). Catalysed by hexosaminidase: VAA_00773, VAA_03539.
- Cys-Gly <=> Glycine + L-Cysteine. Cys-Gly + H2O <=> L-Cysteine + Glycine (R00899, EC 3.4.11.1, 3.4.11.2, 3.4.11.23, 3.4.13.-). Catalysed by leucyl aminopeptidase: VAA_02772; aminopeptidase N: VAA_01868; dipeptidase D: VAA_03599; PepB aminopeptidase: VAA_00512.
- Glutathione <=> R-S-Glutathione. RX + Glutathione <=> Halide + R-S-Glutathione (R03522, EC 2.5.1.18). Catalysed by glutathione S-transferase: VAA_02821.
- R-S-Cysteinylglycine <=> S-Substituted L-cysteine. R-S-Cysteinylglycine + H2O <=> S-Substituted L-cysteine + Glycine (R04951, EC 3.4.11.1, 3.4.11.2, 3.4.11.23, 3.4.13.-). Catalysed by leucyl aminopeptidase: VAA_02772; aminopeptidase N: VAA_01868; dipeptidase D: VAA_03599; PepB aminopeptidase: VAA_00512.
- Glutathione disulfide <=> Glutathione. 2 Glutathione + NADP+ <=> Glutathione disulfide + NADPH + H+ (R00115, EC 1.8.1.7). Catalysed by glutathione reductase (NADPH): VAA_02408.
- Glutathione disulfide <=> Glutathione. 2 Glutathione + ROOH <=> Glutathione disulfide + H2O + ROH (R12578, EC 1.11.1.27). Catalysed by glutathione-dependent peroxiredoxin: VAA_02625.
- 4-Hydroxy-2-oxoglutarate <=> Glyoxylate. 4-Hydroxy-2-oxoglutarate <=> Pyruvate + Glyoxylate (R00470, EC 4.1.3.42). Catalysed by 2-dehydro-3-deoxyphosphogluconate aldolase / (4S)-4-hydroxy-2-oxoglutarate aldolase: VAA_03277.
- L-Asparagine <=> L-Aspartate. L-Asparagine + H2O <=> L-Aspartate + Ammonia (R00485, EC 3.5.1.1). Catalysed by L-asparaginase: VAA_02340; L-asparaginase / beta-aspartyl-peptidase: VAA_02662.
- L-Asparagine <=> L-Aspartate. ATP + L-Aspartate + L-Glutamine + H2O <=> AMP + Diphosphate + L-Asparagine + L-Glutamate (R00578, EC 6.3.5.4). Catalysed by asparagine synthase (glutamine-hydrolysing): VAA_02105.
- ITP <=> IDP. ITP + H2O <=> IDP + Orthophosphate (R00719, EC 3.6.1.73). Catalysed by inosine/xanthosine triphosphatase: VAA_00430.
- ITP <=> IMP. ITP + H2O <=> IMP + Diphosphate (R00720, EC 3.6.1.66). Catalysed by XTP/dITP diphosphohydrolase: VAA_01662; nucleoside triphosphate diphosphatase: VAA_03766.
- ITP <=> IDP. ATP + IDP <=> ADP + ITP (R00722, EC 2.7.4.6). Catalysed by nucleoside-diphosphate kinase: VAA_00511.
- Ethanol <=> Acetaldehyde. Ethanol + NAD+ <=> Acetaldehyde + NADH + H+ (R00754, EC 1.1.1.1). Catalysed by S-(hydroxymethyl)glutathione dehydrogenase / alcohol dehydrogenase: VAA_01187; acetaldehyde dehydrogenase / alcohol dehydrogenase: VAA_03354; alcohol dehydrogenase: VAA_01457.
- D-Ribose <=> D-Ribose 5-phosphate. ATP + D-Ribose <=> ADP + D-Ribose 5-phosphate (R01051, EC 2.7.1.15). Catalysed by ribokinase: VAA_04313.
- ADP-ribose <=> D-Ribose 5-phosphate. ADP-ribose + H2O <=> AMP + D-Ribose 5-phosphate (R01054, EC 3.6.1.13, 3.6.1.-). Catalysed by ADP-ribose diphosphatase: VAA_01515, VAA_03748; ADP compounds hydrolase: VAA_00641.
- Butanal <=> Butanoyl-CoA. Butanal + CoA + NAD+ <=> Butanoyl-CoA + NADH + H+ (R01172, EC 1.2.1.10). Catalysed by acetaldehyde dehydrogenase / alcohol dehydrogenase: VAA_03354.
- Cob(I)alamin <=> Cobamide coenzyme. ATP + Cob(I)alamin <=> Triphosphate + Cobamide coenzyme (R01492, EC 2.5.1.17). Catalysed by cob(I)alamin adenosyltransferase: VAA_02367.
- Deoxycytidine <=> dCMP. dCMP + H2O <=> Deoxycytidine + Orthophosphate (R01664, EC 3.1.3.5, 3.1.3.89, 3.1.3.-). Catalysed by 5'-nucleotidase: VAA_01644; 5'/3'-nucleotidase: VAA_00693; 5'-deoxynucleotidase: VAA_3320; pyrimidine 5'-nucleotidase: VAA_01634; 5'-nucleotidase / UDP-sugar diphosphatase: VAA_03497.
- Pyridoxal <=> Pyridoxamine. Pyridoxamine + H2O + Oxygen <=> Pyridoxal + Ammonia + Hydrogen peroxide (R01710, EC 1.4.3.5). Catalysed by pyridoxamine 5'-phosphate oxidase: VAA_01918.
- Pyridoxal <=> Pyridoxine. Pyridoxine + Oxygen <=> Pyridoxal + Hydrogen peroxide (R01711, EC 1.4.3.5). Catalysed by pyridoxamine 5'-phosphate oxidase: VAA_01918.
- (R)-S-Lactoylglutathione <=> (R)-Lactate. (R)-S-Lactoylglutathione + H2O <=> Glutathione + (R)-Lactate (R01736, EC 3.1.2.6). Catalysed by hydroxyacylglutathione hydrolase: VAA_01401, VAA_03553.
- O-Acetyl-L-homoserine <=> L-Homoserine. Acetyl-CoA + L-Homoserine <=> CoA + O-Acetyl-L-homoserine (R01776, EC 2.3.1.31). Catalysed by homoserine O-succinyltransferase/O-acetyltransferase: VAA_03066.
- D-Glucosamine <=> D-Glucosamine 6-phosphate. ATP + D-Glucosamine <=> ADP + D-Glucosamine 6-phosphate (R01961, EC 2.7.1.8). Catalysed by glucosamine kinase: VAA_00774.
- O-Acetyl-L-homoserine <=> L-Homocysteine. O-Acetyl-L-homoserine + Thiosulfate + Thioredoxin + H+ <=> L-Homocysteine + Sulfite + Thioredoxin disulfide + Acetate (R02026). Catalysed by cystathionine gamma-synthase: VAA_02582.
- D-Mannitol 1-phosphate <=> D-Fructose 6-phosphate. D-Mannitol 1-phosphate + NAD+ <=> D-Fructose 6-phosphate + NADH + H+ (R00758, EC 1.1.1.17). Catalysed by mannitol-1-phosphate 5-dehydrogenase: VAA_02790.
- Nicotinamide-beta-riboside <=> Nicotinamide. Nicotinamide-beta-riboside + Orthophosphate <=> Nicotinamide + alpha-D-Ribose 1-phosphate (R02294, EC 2.4.2.1). Catalysed by purine-nucleoside phosphorylase: VAA_02913, VAA_03668.
- Nicotinamide-beta-riboside <=> Nicotinamide D-ribonucleotide. Nicotinamide D-ribonucleotide + H2O <=> Nicotinamide-beta-riboside + Orthophosphate (R02323, EC 3.1.3.5). Catalysed by 5'-nucleotidase: VAA_01644; 5'/3'-nucleotidase: VAA_00693; 5'-nucleotidase / UDP-sugar diphosphatase: VAA_03497.
- Nicotinamide D-ribonucleotide <=> NAD+. NAD+ + H2O <=> AMP + Nicotinamide D-ribonucleotide (R00103, EC 3.6.1.22, 3.6.1.9). Catalysed by NAD+ diphosphatase: VAA_00348; nucleoside triphosphate diphosphatase: VAA_03766.
- Nicotinamide D-ribonucleotide <=> NAD+. ATP + Nicotinamide D-ribonucleotide <=> Diphosphate + NAD+ (R00137, EC 2.7.7.18). Catalysed by nicotinate-nucleotide adenylyltransferase: VAA_00907.
- Nicotinamide D-ribonucleotide <=> Nicotinate D-ribonucleotide. Nicotinamide D-ribonucleotide + H2O <=> Nicotinate D-ribonucleotide + Ammonia (R02322, EC 3.5.1.42). Catalysed by nicotinamide-nucleotide amidase: VAA_00703.
- Deoxycytidine <=> Deoxyuridine. Deoxycytidine + H2O <=> Deoxyuridine + Ammonia (R02485, EC 3.5.4.5). Catalysed by cytidine deaminase: VAA_03099.
- Deoxyuridine <=> dUMP. ATP + Deoxyuridine <=> ADP + dUMP (R02099, EC 2.7.1.21). Catalysed by thymidine kinase: VAA_02154.
- Deoxyuridine <=> dUMP. dUMP + H2O <=> Deoxyuridine + Orthophosphate (R02102, EC 3.1.3.5, 3.1.3.89, 3.1.3.-). Catalysed by 5'-nucleotidase: VAA_01644; 5'/3'-nucleotidase: VAA_00693; 5'-deoxynucleotidase: VAA_3320; pyrimidine 5'-nucleotidase: VAA_01634; 5'-nucleotidase / UDP-sugar diphosphatase: VAA_03497.
- Deoxyuridine <=> Uracil. Deoxyuridine + Orthophosphate <=> Uracil + 2-Deoxy-D-ribose 1-phosphate (R02484, EC 2.4.2.3, 2.4.2.4, 2.4.2.1). Catalysed by uridine phosphorylase: VAA_02373; thymidine phosphorylase: VAA_03670; purine-nucleoside phosphorylase: VAA_02913, VAA_03668.
- (R)-S-Lactoylglutathione <=> Methylglyoxal. (R)-S-Lactoylglutathione <=> Glutathione + Methylglyoxal (R02530, EC 4.4.1.5). Catalysed by lactoylglutathione lyase: VAA_02088.
- Mannitol <=> D-Mannitol 1-phosphate. Protein N(pi)-phospho-L-histidine + Mannitol <=> Protein histidine + D-Mannitol 1-phosphate (R02704, EC 2.7.1.197). Catalysed by mannitol PTS system EIICBA or EIICB component: VAA_02789.
- beta-D-Fructose 6-phosphate <=> alpha-D-Glucose 6-phosphate. alpha-D-Glucose 6-phosphate <=> beta-D-Fructose 6-phosphate (R02740, EC 5.3.1.9). Catalysed by glucose-6-phosphate isomerase: VAA_00264.
- 2-Deoxy-D-ribose 1-phosphate <=> 2-Deoxy-D-ribose 5-phosphate (R02749, EC 5.4.2.7). Catalysed by phosphopentomutase: VAA_02927, VAA_03669.
- 2-Deoxy-D-ribose 5-phosphate <=> D-Glyceraldehyde 3-phosphate. 2-Deoxy-D-ribose 5-phosphate <=> D-Glyceraldehyde 3-phosphate + Acetaldehyde (R01066, EC 4.1.2.4). Catalysed by deoxyribose-phosphate aldolase: VAA_03671.
- 2-Deoxy-D-ribose 5-phosphate <=> Deoxyribose. 2-Deoxy-D-ribose 5-phosphate + ADP <=> Deoxyribose + ATP (R02750, EC 2.7.1.15). Catalysed by ribokinase: VAA_04313.
- 3-Oxoacyl-[acyl-carrier protein] <=> (3R)-3-Hydroxyacyl-[acyl-carrier protein]. (3R)-3-Hydroxyacyl-[acyl-carrier protein] + NADP+ <=> 3-Oxoacyl-[acyl-carrier protein] + NADPH + H+ (R02767, EC 1.1.1.100). Catalysed by 3-oxoacyl-[acyl-carrier protein] reductase: VAA_03272, VAA_03343.
- (3R)-3-Hydroxyacyl-[acyl-carrier protein] <=> trans-2,3-Dehydroacyl-[acyl-carrier protein]. (3R)-3-Hydroxyacyl-[acyl-carrier protein] <=> trans-2,3-Dehydroacyl-[acyl-carrier protein] + H2O (R10208, EC 4.2.1.59). Catalysed by 3-hydroxyacyl-[acyl-carrier protein] dehydratase / trans-2-decenoyl-[acyl-carrier protein] isomerase: VAA_01857; 3-hydroxyacyl-[acyl-carrier-protein] dehydratase: VAA_03566.
- UDP-N-acetylmuramoyl-L-alanine <=> UDP-N-acetylmuramoyl-L-alanyl-D-glutamate. ATP + UDP-N-acetylmuramoyl-L-alanine + D-Glutamate <=> ADP + Orthophosphate + UDP-N-acetylmuramoyl-L-alanyl-D-glutamate (R02783, EC 6.3.2.9). Catalysed by UDP-N-acetylmuramoylalanine--D-glutamate ligase: VAA_03718.
- UDP-N-acetylmuramoyl-L-alanyl-gamma-D-glutamyl-L-lysine <=> UDPMurNAc(oyl-L-Ala-D-gamma-Glu-L-Lys-D-Ala-D-Ala). ATP + UDP-N-acetylmuramoyl-L-alanyl-gamma-D-glutamyl-L-lysine + D-Alanyl-D-alanine <=> ADP + Orthophosphate + UDPMurNAc(oyl-L-Ala-D-gamma-Glu-L-Lys-D-Ala-D-Ala) (R04573, EC 6.3.2.10). Catalysed by UDP-N-acetylmuramoyl-tripeptide--D-alanyl-D-alanine ligase: VAA_03720.
- UDPMurNAc(oyl-L-Ala-D-gamma-Glu-L-Lys-D-Ala-D-Ala) <=> MurAc(oyl-L-Ala-D-gamma-Glu-L-Lys-D-Ala-D-Ala)-diphospho-undecaprenol. UDPMurNAc(oyl-L-Ala-D-gamma-Glu-L-Lys-D-Ala-D-Ala) + di-trans,poly-cis-Undecaprenyl phosphate <=> UMP + MurAc(oyl-L-Ala-D-gamma-Glu-L-Lys-D-Ala-D-Ala)-diphospho-undecaprenol (R05629, EC 2.7.8.13). Catalysed by phospho-N-acetylmuramoyl-pentapeptide-transferase: VAA_03719.
- MurAc(oyl-L-Ala-D-gamma-Glu-L-Lys-D-Ala-D-Ala)-diphospho-undecaprenol <=> Undecaprenyl-diphospho-N-acetylmuramoyl-(N-acetylglucosamine)-L-alanyl-gamma-D-glutamyl-L-lysyl-D-alanyl-D-alanine. MurAc(oyl-L-Ala-D-gamma-Glu-L-Lys-D-Ala-D-Ala)-diphospho-undecaprenol + UDP-N-acetyl-alpha-D-glucosamine <=> Undecaprenyl-diphospho-N-acetylmuramoyl-(N-acetylglucosamine)-L-alanyl-gamma-D-glutamyl-L-lysyl-D-alanyl-D-alanine + UDP (R05662, EC 2.4.1.227). Catalysed by UDP-N-acetylglucosamine--N-acetylmuramyl-(pentapeptide) pyrophosphoryl-undecaprenol N-acetylglucosamine transferase: VAA_03716.
- XTP <=> Xanthosine 5'-phosphate. XTP + H2O <=> Xanthosine 5'-phosphate + Diphosphate (R02720, EC 3.6.1.66). Catalysed by XTP/dITP diphosphohydrolase: VAA_01662.
- Pantetheine <=> Pantetheine 4'-phosphate. ATP + Pantetheine <=> ADP + Pantetheine 4'-phosphate (R02971, EC 2.7.1.33). Catalysed by type I pantothenate kinase: VAA_00047.
- UDP-N-acetylmuramoyl-L-alanine <=> UDP-N-acetylmuramate. ATP + UDP-N-acetylmuramate + L-Alanine <=> ADP + Orthophosphate + UDP-N-acetylmuramoyl-L-alanine (R03193, EC 6.3.2.8). Catalysed by UDP-N-acetylmuramate--alanine ligase: VAA_03715.
- O-Acetyl-L-homoserine <=> L-Cystathionine. O-Acetyl-L-homoserine + L-Cysteine <=> L-Cystathionine + Acetate (R03217, EC 2.5.1.48). Catalysed by cystathionine gamma-synthase: VAA_02582.
- 2',3'-Cyclic AMP <=> 3'-AMP. 2',3'-Cyclic AMP + H2O <=> 3'-AMP (R03537, EC 3.1.4.16). Catalysed by 2',3'-cyclic-nucleotide 2'-phosphodiesterase / 3'-nucleotidase: VAA_00150, VAA_02709.
- 3'-AMP <=> Adenosine. 3'-AMP + H2O <=> Adenosine + Orthophosphate (R01562, EC 3.1.3.6). Catalysed by 2',3'-cyclic-nucleotide 2'-phosphodiesterase / 3'-nucleotidase: VAA_00150, VAA_02709; 5'/3'-nucleotidase: VAA_00693.
- 2',3'-Cyclic UMP <=> 3'-UMP. 2',3'-Cyclic UMP + H2O <=> 3'-UMP (R03538, EC 3.1.4.16). Catalysed by 2',3'-cyclic-nucleotide 2'-phosphodiesterase / 3'-nucleotidase: VAA_00150, VAA_02709.
- 3'-UMP <=> Uridine. 3'-UMP + H2O <=> Uridine + Orthophosphate (R01877, EC 3.1.3.6). Catalysed by 2',3'-cyclic-nucleotide 2'-phosphodiesterase / 3'-nucleotidase: VAA_00150, VAA_02709; 5'/3'-nucleotidase: VAA_00693.
- Carbamate <=> Carbamoyl phosphate. ATP + Carbamate <=> ADP + Carbamoyl phosphate (R01395, EC 2.7.2.2, 6.3.5.5). Catalysed by carbamate kinase: VAA_02562; carbamoyl-phosphate synthase large subunit: VAA_03703; carbamoyl-phosphate synthase small subunit: VAA_03704.
- Glutaminyl-tRNA <=> L-Glutamine. ATP + L-Glutamine + tRNA(Gln) <=> AMP + Diphosphate + Glutaminyl-tRNA (R03652, EC 6.1.1.18). Catalysed by glutaminyl-tRNA synthetase: VAA_02099.
- Phylloquinone <=> Phylloquinol. Phylloquinone + NADH + H+ <=> Phylloquinol + NAD+ (R03816, EC 1.6.5.2). Catalysed by NAD(P)H dehydrogenase (quinone): VAA_03492.
- 2',3'-Cyclic CMP <=> 3'-CMP. 2',3'-Cyclic CMP + H2O <=> 3'-CMP (R03929, EC 3.1.4.16). Catalysed by 2',3'-cyclic-nucleotide 2'-phosphodiesterase / 3'-nucleotidase: VAA_00150, VAA_02709.
- 3'-CMP <=> Cytidine. 3'-CMP + H2O <=> Cytidine + Orthophosphate (R02370, EC 3.1.3.6). Catalysed by 2',3'-cyclic-nucleotide 2'-phosphodiesterase / 3'-nucleotidase: VAA_00150, VAA_02709; 5'/3'-nucleotidase: VAA_00693.
- 3-Hydroxyisovaleryl-CoA <=> 3-Methylcrotonyl-CoA. 3-Hydroxyisovaleryl-CoA <=> 3-Methylcrotonyl-CoA + H2O (R04137, EC 4.2.1.17). Catalysed by 3-hydroxyacyl-CoA dehydrogenase / enoyl-CoA hydratase / 3-hydroxybutyryl-CoA epimerase: VAA_02360; 3-hydroxyacyl-CoA dehydrogenase / enoyl-CoA hydratase / 3-hydroxybutyryl-CoA epimerase / enoyl-CoA isomerase: VAA_00818.
- Globoside <=> alpha-D-Galactosyl-(1->4)-beta-D-galactosyl-(1->4)-beta-D-glucosyl-(1<->1)-ceramide. alpha-D-Galactosyl-(1->4)-beta-D-galactosyl-(1->4)-beta-D-glucosyl-(1<->1)-ceramide + N-Acetyl-D-galactosamine <=> Globoside + H2O (R04184, EC 3.2.1.52). Catalysed by hexosaminidase: VAA_00773, VAA_03539.
- alpha-D-Galactosyl-(1->4)-beta-D-galactosyl-(1->4)-beta-D-glucosyl-(1<->1)-ceramide <=> Lactosylceramide. alpha-D-Galactosyl-(1->4)-beta-D-galactosyl-(1->4)-beta-D-glucosyl-(1<->1)-ceramide + H2O <=> D-Galactose + Lactosylceramide (R03618, EC 3.2.1.22). Catalysed by alpha-galactosidase: VAA_02143.
- (2S,3S)-3-Hydroxy-2-methylbutanoyl-CoA <=> 2-Methylacetoacetyl-CoA. (2S,3S)-3-Hydroxy-2-methylbutanoyl-CoA + NAD+ <=> 2-Methylacetoacetyl-CoA + NADH + H+ (R04203, EC 1.1.1.35). Catalysed by 3-hydroxyacyl-CoA dehydrogenase / enoyl-CoA hydratase / 3-hydroxybutyryl-CoA epimerase: VAA_02360; 3-hydroxyacyl-CoA dehydrogenase / enoyl-CoA hydratase / 3-hydroxybutyryl-CoA epimerase / enoyl-CoA isomerase: VAA_00818.
- (2S,3S)-3-Hydroxy-2-methylbutanoyl-CoA <=> 2-Methylbut-2-enoyl-CoA. (2S,3S)-3-Hydroxy-2-methylbutanoyl-CoA <=> 2-Methylbut-2-enoyl-CoA + H2O (R04204, EC 4.2.1.17). Catalysed by 3-hydroxyacyl-CoA dehydrogenase / enoyl-CoA hydratase / 3-hydroxybutyryl-CoA epimerase: VAA_02360; 3-hydroxyacyl-CoA dehydrogenase / enoyl-CoA hydratase / 3-hydroxybutyryl-CoA epimerase / enoyl-CoA isomerase: VAA_00818.
- N-Acetyl-D-galactosaminyl-(N-acetylneuraminyl)-D-galactosyl-D-glucosylceramide <=> GM3. N-Acetyl-D-galactosaminyl-(N-acetylneuraminyl)-D-galactosyl-D-glucosylceramide + H2O <=> GM3 + N-Acetyl-D-galactosamine (R04586, EC 3.2.1.52). Catalysed by hexosaminidase: VAA_00773, VAA_03539.
- L-Selenocysteine <=> L-Selenocystathionine. O-Phosphorylhomoserine + L-Selenocysteine <=> L-Selenocystathionine + Orthophosphate (R04944, EC 2.5.1.48). Catalysed by cystathionine gamma-synthase: VAA_02582.
- L-Selenocystathionine <=> Selenohomocysteine. L-Selenocystathionine + H2O <=> Selenohomocysteine + Ammonia + Pyruvate (R04941, EC 4.4.1.13). Catalysed by cysteine-S-conjugate beta-lyase: VAA_02128.
- Selenohomocysteine <=> L-Selenomethionine. Selenohomocysteine + 5-Methyltetrahydropteroyltri-L-glutamate <=> L-Selenomethionine + Tetrahydropteroyltri-L-glutamate (R09365, EC 2.1.1.13, 2.1.1.14). Catalysed by 5-methyltetrahydrofolate--homocysteine methyltransferase: VAA_01748; 5-methyltetrahydropteroyltriglutamate--homocysteine methyltransferase: VAA_02261.
- L-Selenomethionine <=> Selenomethionyl-tRNA(Met). ATP + L-Selenomethionine + tRNA(Met) <=> AMP + Diphosphate + Selenomethionyl-tRNA(Met) (R04773, EC 6.1.1.10). Catalysed by methionyl-tRNA synthetase: VAA_02371.
- L-Selenocysteine <=> L-Selenocystathionine. O-Succinyl-L-homoserine + L-Selenocysteine <=> L-Selenocystathionine + Succinate (R04946, EC 2.5.1.48). Catalysed by cystathionine gamma-synthase: VAA_02582.
- GA2 <=> Lactosylceramide. GA2 + H2O <=> Lactosylceramide + N-Acetyl-D-galactosamine (R03492, EC 3.2.1.52). Catalysed by hexosaminidase: VAA_00773, VAA_03539.
- 2',3'-Cyclic GMP <=> Guanosine 3'-phosphate. 2',3'-Cyclic GMP + H2O <=> Guanosine 3'-phosphate (R05135, EC 3.1.4.16). Catalysed by 2',3'-cyclic-nucleotide 2'-phosphodiesterase / 3'-nucleotidase: VAA_00150, VAA_02709.
- Guanosine 3'-phosphate <=> Guanosine. Guanosine 3'-phosphate + H2O <=> Guanosine + Orthophosphate (R02148, EC 3.1.3.6). Catalysed by 2',3'-cyclic-nucleotide 2'-phosphodiesterase / 3'-nucleotidase: VAA_00150, VAA_02709; 5'/3'-nucleotidase: VAA_00693.
- trans-3-Chloroallyl aldehyde <=> trans-3-Chloro-2-propene-1-ol. trans-3-Chloro-2-propene-1-ol + NAD+ <=> trans-3-Chloroallyl aldehyde + NADH + H+ (R05233, EC 1.1.1.1). Catalysed by S-(hydroxymethyl)glutathione dehydrogenase / alcohol dehydrogenase: VAA_01187; acetaldehyde dehydrogenase / alcohol dehydrogenase: VAA_03354; alcohol dehydrogenase: VAA_01457.
- cis-3-Chloroallyl aldehyde <=> cis-3-Chloro-2-propene-1-ol. cis-3-Chloro-2-propene-1-ol + NAD+ <=> cis-3-Chloroallyl aldehyde + NADH + H+ (R05234, EC 1.1.1.1). Catalysed by S-(hydroxymethyl)glutathione dehydrogenase / alcohol dehydrogenase: VAA_01187; acetaldehyde dehydrogenase / alcohol dehydrogenase: VAA_03354; alcohol dehydrogenase: VAA_01457.
- Reduced riboflavin <=> Riboflavin. Reduced riboflavin + NADP+ <=> Riboflavin + NADPH + H+ (R05707, EC 1.5.1.41). Catalysed by NAD(P)H-flavin reductase: VAA_00609.
- D-Sorbitol <=> Sorbitol 6-phosphate. Protein N(pi)-phospho-L-histidine + D-Sorbitol <=> Protein histidine + Sorbitol 6-phosphate (R05820, EC 2.7.1.198). Catalysed by glucitol/sorbitol PTS system EIIA component: VAA_01030, VAA_01035; glucitol/sorbitol PTS system EIIB component: VAA_01029, VAA_01034; glucitol/sorbitol PTS system EIIC component: VAA_01028, VAA_01033.
- Sorbitol 6-phosphate <=> D-Fructose 6-phosphate. Sorbitol 6-phosphate + NAD+ <=> D-Fructose 6-phosphate + NADH + H+ (R07133, EC 1.1.1.140). Catalysed by sorbitol-6-phosphate 2-dehydrogenase: VAA_01031.
- L-Allothreonine <=> Glycine. L-Allothreonine <=> Glycine + Acetaldehyde (R06171, EC 4.1.2.48). Catalysed by threonine aldolase: VAA_01514.
- Reduced riboflavin <=> Riboflavin. Reduced riboflavin + NAD+ <=> Riboflavin + NADH + H+ (R09750, EC 1.5.1.41). Catalysed by NAD(P)H-flavin reductase: VAA_00609.
- 1D-chiro-Inositol <=> 1-Keto-D-chiro-inositol. 1D-chiro-Inositol + NAD+ <=> 1-Keto-D-chiro-inositol + NADH + H+ (R09951, EC 1.1.1.369). Catalysed by myo-inositol 2-dehydrogenase / D-chiro-inositol 1-dehydrogenase: VAA_01471.
- Linamarin <=> Acetone cyanohydrin. Linamarin + H2O <=> Acetone cyanohydrin + beta-D-Glucose (R10040, EC 3.2.1.21). Catalysed by beta-glucosidase: VAA_01337.
- (S)-2-Aminobutanoate <=> 2-Oxobutanoate. (S)-2-Aminobutanoate + 2-Oxoglutarate <=> 2-Oxobutanoate + L-Glutamate (R10991, EC 2.6.1.42). Catalysed by branched-chain amino acid aminotransferase: VAA_00867.
- (S)-2-Aminobutanoate <=> gamma-L-Glutamyl-L-2-aminobutyrate. ATP + L-Glutamate + (S)-2-Aminobutanoate <=> ADP + Orthophosphate + gamma-L-Glutamyl-L-2-aminobutyrate (R10993, EC 6.3.2.2). Catalysed by glutamate---cysteine ligase: VAA_00715.
- gamma-L-Glutamyl-L-2-aminobutyrate <=> Ophthalmate. ATP + gamma-L-Glutamyl-L-2-aminobutyrate + Glycine <=> ADP + Orthophosphate + Ophthalmate (R10994, EC 6.3.2.3). Catalysed by glutathione synthase: VAA_01652.
- Isomaltose <=> D-Glucose. Isomaltose + H2O <=> alpha-D-Glucose + D-Glucose (R01718, EC 3.2.1.10). Catalysed by oligo-1,6-glucosidase: VAA_02896.
- Acyl-[acyl-carrier protein] <=> Acyl phosphate. Acyl-[acyl-carrier protein] + Orthophosphate <=> Acyl phosphate + Acyl-carrier protein (R12240, EC 2.3.1.274). Catalysed by phosphate acyltransferase: VAA_03346.
- Daidzin <=> Daidzein. Daidzin + H2O <=> Daidzein + beta-D-Glucose (R13051, EC 3.2.1.21). Catalysed by beta-glucosidase: VAA_01337.
- Acyl-[acyl-carrier protein] + Malonyl-[acyl-carrier protein] <=> 3-Oxoacyl-[acyl-carrier protein] + CO2 + Acyl-carrier protein (R02768, EC 2.3.1.179, 2.3.1.41). Catalysed by 3-oxoacyl-[acyl-carrier-protein] synthase I: VAA_03270, VAA_03432; 3-oxoacyl-[acyl-carrier-protein] synthase II: VAA_03273, VAA_03341.

## Other genes on the map
- VAA_01850: Cytochrome c oxidase polypeptide I [K00404; EC 7.1.1.9]
- VAA_01849: cytochrome c oxidase, monoheme subunit, membrane-bound [K00405]
- VAA_01847: cytochrome c oxidase, diheme subunit, membrane-bound [K00406]
- VAA_01848: Hypothetical protein [K00407]
- VAA_03736: Ubiquinol-cytochrome c reductase iron-sulfur subunit [K00411; EC 7.1.1.8]
- VAA_03735: Cytochrome b [K00412]
- VAA_03734: hypothetical protein [K00413]
- VAA_01362: YbgT [K00424; EC 7.1.1.7]
- VAA_03159: YbgT [K00424; EC 7.1.1.7]
- VAA_01061: Acyl-CoA desaturase [K00507; EC 1.14.19.1]
- VAA_00831: ATP synthase A chain [K02108]
- VAA_00829: ATP synthase B chain [K02109]
- VAA_00830: ATP synthase C chain [K02110]
- VAA_00827: ATP synthase alpha chain [K02111; EC 7.1.2.2, 7.2.2.1]
- VAA_00825: ATP synthase beta chain [K02112; EC 7.1.2.2, 7.2.2.1]
- VAA_00828: ATP synthase delta chain [K02113]
- VAA_00824: ATP synthase epsilon chain [K02114]
- VAA_00826: ATP synthase gamma chain [K02115]
- VAA_02787: Glucosamine-6-phosphate isomerase [K02564; EC 3.5.99.6]
- VAA_00610: Ferredoxin [K02639]
- VAA_02472: ADP-heptose--LPS heptosyltransferase II [K02843; EC 2.4.99.24]
- VAA_02473: hypothetical protein [K02847; EC 2.4.99.26]
- VAA_02146: TorC [K03532]
- VAA_02170: TorD [K03533]
- VAA_03722: Peptidoglycan glycosyltransferase [K03587; EC 3.4.16.4]
- VAA_03211: NADH dehydrogenase [K03885; EC 1.6.5.9]
- VAA_00759: Peptidoglycan glycosyltransferase [K05365; EC 2.4.99.28, 3.4.16.4]
- VAA_02627: Multimodular transpeptidase-transglycosylase PBP 1A [K05366; EC 2.4.99.28, 3.4.16.4]
- VAA_01098: Cell elongation specific D,D-transpeptidase [K05515; EC 3.4.16.4]
- VAA_01101: D-alanyl-D-alanine serine-type carboxypeptidase [K07258; EC 3.4.16.4]
- VAA_00793: D-alanyl-meso-diaminopimelate endopeptidase [K07259; EC 3.4.16.4, 3.4.21.-]
- VAA_01446: TorC [K07821]
- VAA_00387: sterol binding protein [K24843]

The pathway described above: Metabolic pathways - Vibrio anguillarum 775
KEGG pathway van01100

## Modules complete in this genome
- Valine/isoleucine biosynthesis, pyruvate => valine / 2-oxobutanoate => isoleucine (M00019)
- Serine biosynthesis, glycerate-3P => serine (M00020)
- Cysteine biosynthesis, serine => cysteine (M00021)
- Shikimate pathway, phosphoenolpyruvate + erythrose-4P => chorismate (M00022)
- Tryptophan biosynthesis, chorismate => tryptophan (M00023)
- Phenylalanine biosynthesis, chorismate => phenylpyruvate => phenylalanine (M00024)
- Tyrosine biosynthesis, chorismate => HPP => tyrosine (M00025)
- Riboflavin biosynthesis, plants and bacteria, GTP => riboflavin/FMN/FAD (M00125)
- Fumarate reductase, prokaryotes (M00150)
- Histidine biosynthesis, PRPP => histidine (M00026)
- Ornithine biosynthesis, glutamate => ornithine (M00028)
- Thiamine biosynthesis, prokaryotes, AIR (+ DXP/tyrosine) => TMP/TPP (M00127)
- De novo purine biosynthesis, PRPP + glutamine => IMP (M00048)
- Adenine ribonucleotide biosynthesis, IMP => ADP,ATP (M00049)
- Guanine ribonucleotide biosynthesis, IMP => GDP,GTP (M00050)
- De novo pyrimidine biosynthesis, glutamine (+ PRPP) => UMP (M00051)
- Pyrimidine ribonucleotide biosynthesis, UMP => UDP/UTP,CDP/CTP (M00052)
- Cytochrome c oxidase, cbb3-type (M00156)
- Ectoine biosynthesis, aspartate => ectoine (M00033)
- beta-Oxidation, acyl-CoA synthesis (M00086)
- CMP-KDO biosynthesis, ribulose-5P => CMP-KDO (M00063)
- ADP-LDmanHep biosynthesis, sedoheptulose-7P => ADP-LDmanHep (M00064)
- C1-unit interconversion, prokaryotes (M00140)
- Cytochrome bd ubiquinol oxidase (M00153)
- Tyrosine degradation, tyrosine => homogentisate (M00044)
- Histidine degradation, histidine => N-formiminoglutamate => glutamate (M00045)
- Succinate dehydrogenase, prokaryotes (M00149)
- Citrate cycle, first carbon oxidation, oxaloacetate => 2-oxoglutarate (M00010)
- Citrate cycle, second carbon oxidation, 2-oxoglutarate => oxaloacetate (M00011)
- Glyoxylate cycle (M00012)
- Glycolysis, core module involving three-carbon compounds (M00002)
- Gluconeogenesis, oxaloacetate => fructose-6P (M00003)
- Pentose phosphate pathway (Pentose phosphate cycle) (M00004)
- PRPP biosynthesis, ribose-5P => PRPP (M00005)
- Pentose phosphate pathway, oxidative phase, glucose-6P => ribulose-5P (M00006)
- NAD biosynthesis, aspartate => quinolinate => NAD (M00115)
- Menaquinone biosynthesis, chorismate (+ polyprenyl-PP) => menaquinol (M00116)
- Ubiquinone biosynthesis, prokaryotes, chorismate (+ polyprenyl-PP) => ubiquinol (M00117)
- Glutathione biosynthesis, glutamate => glutathione (M00118)
- Pentose phosphate pathway, non-oxidative phase, fructose-6P => ribose-5P (M00007)
- Entner-Doudoroff pathway, glucose-6P => glyceraldehyde-3P + pyruvate (M00008)
- Citrate cycle (TCA cycle, Krebs cycle) (M00009)
- Proline biosynthesis, glutamate => proline (M00015)
- Lysine biosynthesis, succinyl-DAP pathway, aspartate => lysine (M00016)
- Methionine biosynthesis, aspartate => homoserine => methionine (M00017)
- Threonine biosynthesis, aspartate => homoserine => threonine (M00018)
- Coenzyme A biosynthesis, pantothenate => CoA (M00120)
- Heme biosynthesis, plants and bacteria, glutamate => heme (M00121)
- Cobalamin biosynthesis, cobyrinate a,c-diamide => cobalamin (M00122)
- Biotin biosynthesis, pimeloyl-ACP/CoA => biotin (M00123)
- Pyridoxal phosphate biosynthesis, erythrose-4P => pyridoxal-P (M00124)
- Assimilatory sulfate reduction, sulfate => H2S (M00176)
- Cytochrome bc1 complex respiratory unit (M00151)
- Ascorbate degradation, ascorbate => D-xylulose-5P (M00550)
- Betaine biosynthesis, choline => betaine (M00555)
- Glycine cleavage system (M00621)
- UDP-Gal biosynthesis, Gal => UDP-Gal (M00554)
- Dissimilatory nitrate reduction, nitrate => ammonia (M00530)
- Isoleucine biosynthesis, threonine => 2-oxobutanoate => isoleucine (M00570)
- F-type ATPase, prokaryotes and chloroplasts (M00157)
- Phosphate acetyltransferase-acetate kinase pathway, acetyl-CoA => acetate (M00579)
- Leucine biosynthesis, 2-oxoisovalerate => 2-oxoisocaproate (M00432)
- Fatty acid biosynthesis, initiation (M00082)
- Fatty acid biosynthesis, elongation (M00083)
- CAM (Crassulacean acid metabolism), dark (M00168)
- Pyruvate oxidation, pyruvate => acetyl-CoA (M00307)
- beta-Oxidation (M00087)
- Phosphatidylethanolamine (PE) biosynthesis, PA => PS => PE (M00093)
- Arginine biosynthesis, ornithine => arginine (M00844)
- Glycogen degradation, glycogen => glucose-6P (M00855)
- dTDP-L-Rha biosynthesis, Glc-1P => dTDP-L-Rha (M00793)
- Glycogen biosynthesis, glucose-1P => glycogen/starch (M00854)
- Lipoic acid biosynthesis, plants and bacteria, octanoyl-ACP => dihydrolipoyl-E2/H (M00881)
- Molybdenum cofactor biosynthesis, GTP => molybdenum cofactor (M00880)
- Proline degradation, proline => glutamate (M00970)
- UDP-GlcNAc biosynthesis, prokaryotes, Fru-6P => UDP-GlcNAc (M00909)
- Ubiquinone biosynthesis, O2-independent, prokaryotes, chorismate (+ polyprenyl-PP) => ubiquinol (M00989)
- UDP-MurNAc biosynthesis, Fru-6P => UDP-MurNAc (M00995)
- PreQ1 biosynthesis, GTP => 7-Aminomethyl-7-deazaguanine (M00988)
- UDP-GlcA/GalA biosynthesis, UDP-Glc => UDP-GlcA => UDP-GalA (M00999)
- UDP-QuiNAc biosynthesis, UDP-GlcNAc => UDP-QuiNAc (M01009)
- UDP-ManNAcA biosynthesis, UDP-GlcNAc => UDP-ManNAcA (M01014)
- Methylcitrate cycle (M00982)

## Related pathways
- Glycolysis / Gluconeogenesis; Citrate cycle (TCA cycle); Pentose phosphate pathway; Pentose and glucuronate interconversions; Fructose and mannose metabolism; Galactose metabolism; Ascorbate and aldarate metabolism; Fatty acid biosynthesis; Fatty acid degradation; Mycolic acid biosynthesis; Ubiquinone and other terpenoid-quinone biosynthesis; Oxidative phosphorylation; Arginine biosynthesis; Purine metabolism; Pyrimidine metabolism; Alanine, aspartate and glutamate metabolism; Glycine, serine and threonine metabolism; Monobactam biosynthesis; Cysteine and methionine metabolism; Valine, leucine and isoleucine degradation; Valine, leucine and isoleucine biosynthesis; Lysine biosynthesis; Lysine degradation; Arginine and proline metabolism; Carbapenem biosynthesis; Histidine metabolism; Tyrosine metabolism; Phenylalanine metabolism; Benzoate degradation; Tryptophan metabolism; Phenylalanine, tyrosine and tryptophan biosynthesis; Novobiocin biosynthesis; beta-Alanine metabolism; Taurine and hypotaurine metabolism; Selenocompound metabolism; Cyanoamino acid metabolism; D-Amino acid metabolism; Glutathione metabolism; Starch and sucrose metabolism; Other glycan degradation; Amino sugar and nucleotide sugar metabolism; Streptomycin biosynthesis; Polyketide sugar unit biosynthesis; Acarbose and validamycin biosynthesis; Lipopolysaccharide biosynthesis; O-Antigen nucleotide sugar biosynthesis; O-Antigen repeat unit biosynthesis; Exopolysaccharide biosynthesis; Peptidoglycan biosynthesis; Teichoic acid biosynthesis; Glycerolipid metabolism; Inositol phosphate metabolism; Glycerophospholipid metabolism; alpha-Linolenic acid metabolism; Sphingolipid metabolism; Pyruvate metabolism; Chloroalkane and chloroalkene degradation; Naphthalene degradation; Aminobenzoate degradation; Glyoxylate and dicarboxylate metabolism; Nitrotoluene degradation; Propanoate metabolism; Styrene degradation; Butanoate metabolism; C5-Branched dibasic acid metabolism; One carbon pool by folate; Methane metabolism; Carbon fixation by Calvin cycle; Other carbon fixation pathways; Thiamine metabolism; Riboflavin metabolism; Vitamin B6 metabolism; Nicotinate and nicotinamide metabolism; Pantothenate and CoA biosynthesis; Biotin metabolism; Lipoic acid metabolism; Folate biosynthesis; Porphyrin metabolism; Terpenoid backbone biosynthesis; Pinene, camphor and geraniol degradation; Nitrogen metabolism; Sulfur metabolism; Caprolactam degradation; Degradation of flavonoids; Biosynthesis of various other secondary metabolites; Biosynthesis of various plant secondary metabolites; Biosynthesis of unsaturated fatty acids; Biosynthesis of siderophore group nonribosomal peptides
